GCA_000011065.1 (dienerlab/2026_strain_course): acetate conversion to acetyl-CoA
Organism: an organism or community that the file does not name
3 reactions and 1 gene.

reaction | equation | compartment | EC | gene rule | PMID
Acetate:CoA ligase (AMP-forming) | ATP + CoA + Acetate => H+ + AMP + PPi + Acetyl-CoA | cytosol | 6.2.1.1 | AE015928_1_3855 | -
ATP:acetate adenylyltransferase | ATP + Acetate => PPi + Acetyl adenylate | cytosol | 6.2.1.1 | AE015928_1_3855 | -
acetyl adenylate:CoA acetyltransferase | CoA + Acetyl adenylate => H+ + AMP + Acetyl-CoA | cytosol | 6.2.1.1 | AE015928_1_3855 | -